Pentose and glucuronate interconversions in Bacillus toyonensis
Subsystem of 155322.0 (lanl/friendlyNets), a genome-scale metabolic model of Bacillus toyonensis. It holds 3 reactions and 4 genes.
The model file names no subsystems; reactions are grouped by the subsystem or pathway that their identifiers have in BiGG, VMH, KEGG or MetaCyc, so a group may be only a fragment of its pathway.

reaction | equation | compartment | EC | gene rule | PMID
rxn00213_c0: UTP:alpha-D-glucose-1-phosphate uridylyltransferase | UTP + Glucose-1-phosphate => PPi + UDP-glucose | cytosol | 2.7.7.9 | QHA20036.1 | -
rxn00211_c0: UDP-glucose:NAD+ 6-oxidoreductase | H2O + 2 NAD + UDP-glucose <=> UDPglucuronate + 2 NADH + 3 H+ | cytosol | 1.1.1.22 | QHA15949.1 or QHA20269.1 | -
rxn01291_c0: L-Arabitol:NADP+ 1-oxidoreductase | L-Lyxitol + NADP <=> L-Arabinose + NADPH + H+ | cytosol | 1.1.1.21 | QHA19208.1 | -